Pathway: Metabolic pathways - Leclercia sp. W6 (part 4 of 10)
KEGG pathway ley01100
Organism: Leclercia sp. W6 (Prokaryotes > Bacteria > Enterobacteria > Leclercia)
The steps and any description are KEGG's general ones. This genome's genes are matched to them by orthology.

## De novo pyrimidine biosynthesis, glutamine (+ PRPP) => UMP (module M00051, complete in this genome)
(5) Orotate + 5-Phospho-alpha-D-ribose 1-diphosphate <=> Orotidine 5'-phosphate. Orotidine 5'-phosphate + Diphosphate <=> Orotate + 5-Phospho-alpha-D-ribose 1-diphosphate (R01870, EC 2.4.2.10). Catalysed by orotate phosphoribosyltransferase: DVA43_17110.
(6) Orotidine 5'-phosphate <=> UMP. Orotidine 5'-phosphate <=> UMP + CO2 (R00965, EC 4.1.1.23). Catalysed by orotidine-5'-phosphate decarboxylase: DVA43_04825.

## Glyoxylate cycle (module M00012, complete in this genome)
(1) Acetyl-CoA + Oxaloacetate <=> Citrate. Reaction R00351 (DVA43_11345), as in step 1 of module M00009.
(2) Citrate <=> cis-Aconitate. Reaction R01325 (acnB, acnA), as in step 2 of module M00009.
(3) cis-Aconitate <=> Isocitrate. Reaction R01900 (acnB, acnA), as in step 2 of module M00009.
(4) Isocitrate <=> Glyoxylate. Isocitrate <=> Succinate + Glyoxylate (R00479, EC 4.1.3.1). Catalysed by isocitrate/methylisocitrate lyase: DVA43_16450.
(5) Acetyl-CoA + Glyoxylate <=> (S)-Malate. (S)-Malate + CoA <=> Acetyl-CoA + H2O + Glyoxylate (R00472, EC 2.3.3.9). Catalysed by malate synthase: DVA43_16455.
(6) (S)-Malate <=> Oxaloacetate. Reaction R00342 (DVA43_20525), as in step 10 of module M00009.

## Lycopene biosynthesis, geranylgeranyl-PP => lycopene (module M00097, complete in this genome)
(1) Geranylgeranyl diphosphate <=> Prephytoene diphosphate. 2 Geranylgeranyl diphosphate <=> Diphosphate + Prephytoene diphosphate (R02065, EC 2.5.1.32). Catalysed by 15-cis-phytoene synthase: DVA43_10550.
(2) Prephytoene diphosphate <=> 15-cis-Phytoene. Prephytoene diphosphate <=> Diphosphate + 15-cis-Phytoene (R04218, EC 2.5.1.32). Catalysed by 15-cis-phytoene synthase: DVA43_10550.
(3) 15-cis-Phytoene <=> 15,9'-dicis-Phytofluene. Reaction R09653. No gene is listed for this step.
(4) 15,9'-dicis-Phytofluene <=> 9,15,9'-tricis-zeta-Carotene. Reaction R09654. No gene is listed for this step.
(5) 9,15,9'-tricis-zeta-Carotene <=> 9,9'-dicis-zeta-Carotene. Reaction R09655. No gene is listed for this step.
(6) 9,9'-dicis-zeta-Carotene <=> 7,9,9'-tricis-Neurosporene. Reaction R09656. No gene is listed for this step.
(7) 7,9,9'-tricis-Neurosporene <=> 7,9,7',9'-tetracis-Lycopene. Reaction R09658. No gene is listed for this step.
(8) 7,9,7',9'-tetracis-Lycopene <=> Lycopene. Reaction R07512. No gene is listed for this step.
(9) From the product of step 2: 15-cis-Phytoene <=> all-trans-Phytofluene. 15-cis-Phytoene + Acceptor <=> all-trans-Phytofluene + Reduced acceptor (R09692, EC 1.3.99.28, 1.3.99.29, 1.3.99.31). Catalysed by phytoene desaturase: crtI (DVA43_10555).
(10) all-trans-Phytofluene <=> all-trans-zeta-Carotene. all-trans-Phytofluene + Acceptor <=> all-trans-zeta-Carotene + Reduced acceptor (R04787, EC 1.3.99.28, 1.3.99.29, 1.3.99.31). Catalysed by phytoene desaturase: crtI.
(11) all-trans-zeta-Carotene <=> all-trans-Neurosporene. all-trans-zeta-Carotene + Reduced acceptor + Oxygen <=> all-trans-Neurosporene + 2 H2O + Acceptor (R04798, EC 1.3.99.26, 1.3.99.28, 1.3.99.31). Catalysed by phytoene desaturase: crtI.
(12) all-trans-Neurosporene <=> Lycopene. all-trans-Neurosporene + Reduced acceptor + Oxygen <=> Lycopene + Acceptor + 2 H2O (R04800, EC 1.3.99.26, 1.3.99.31). Catalysed by phytoene desaturase: crtI.

## Trehalose biosynthesis, D-glucose-1P => trehalose (module M00565, complete in this genome)
(1) D-Glucose 1-phosphate <=> ADP-glucose. ATP + D-Glucose 1-phosphate <=> Diphosphate + ADP-glucose (R00948, EC 2.7.7.27). Catalysed by glucose-1-phosphate adenylyltransferase: glgC (DVA43_19625).
(2) ADP-glucose <=> Amylose. ADP-glucose + Amylose <=> ADP + Amylose (R02421, EC 2.4.1.21). Catalysed by starch synthase: DVA43_19630.
(3) Amylose <=> Starch (R02110, EC 2.4.1.18). Catalysed by 1,4-alpha-glucan branching enzyme: glgB (DVA43_19615).
(4) Starch <=> Maltodextrin. Starch + n H2O <=> (n+1) Maltodextrin (R11261, EC 3.2.1.68). Catalysed by isoamylase: glgX (DVA43_06375).
(5) Maltodextrin <=> 1-alpha-D-[(1->4)-alpha-D-Glucosyl](n-1)-alpha-D-glucopyranoside (R01824, EC 5.4.99.15). Catalysed by (1->4)-alpha-D-glucan 1-alpha-D-glucosylmutase: treY (DVA43_06370).
(6) 1-alpha-D-[(1->4)-alpha-D-Glucosyl](n-1)-alpha-D-glucopyranoside <=> alpha,alpha-Trehalose. 1-alpha-D-[(1->4)-alpha-D-Glucosyl](n-1)-alpha-D-glucopyranoside + H2O <=> alpha,alpha-Trehalose + Maltodextrin (R11256, EC 3.2.1.141). Catalysed by maltooligosyltrehalose trehalohydrolase: treZ (DVA43_06365).

## Pyrimidine deoxyribonucleotide biosynthesis, UDP => dTTP (module M00938, complete in this genome)
(1) UDP <=> dUDP. Reaction R02018 (DVA43_01890, nrdE, DVA43_01885, nrdF), as in step 7 of module M00053.
(2) dUDP <=> dUTP. Reaction R02331 (DVA43_00565), as in step 8 of module M00053.
(3) dUTP <=> dUMP. dUTP + H2O <=> dUMP + Diphosphate (R02100, EC 3.6.1.23). Catalysed by dUTP diphosphatase: DVA43_17100.
(4) dUMP <=> dTMP. dUMP + 5,10-Methylenetetrahydrofolate <=> Dihydrofolate + dTMP (R02101, EC 2.1.1.45). Catalysed by thymidylate synthase: DVA43_23010.
(5) dTMP <=> dTDP. ATP + dTMP <=> ADP + dTDP (R02094, EC 2.7.4.9). Catalysed by dTMP kinase: DVA43_09055.
(6) dTDP <=> dTTP. ATP + dTDP <=> ADP + dTTP (R02093, EC 2.7.4.6). Catalysed by nucleoside-diphosphate kinase: DVA43_00565.

## Adenine ribonucleotide degradation, AMP => Urate (module M00958, complete in this genome)
(1) AMP <=> IMP. Reaction R00181. No gene is listed for this step.
(2) IMP <=> Inosine. IMP + H2O <=> Inosine + Orthophosphate (R01126, EC 3.1.3.5, 3.1.3.-). Catalysed by 5'-nucleotidase: DVA43_11495; 5'/3'-nucleotidase: DVA43_23320; 5'-nucleotidase / UDP-sugar diphosphatase: DVA43_12450; GMP/IMP 5'-nucleotidase: DVA43_19755.
(3) From the substrate of step 1: AMP <=> Adenosine. AMP + H2O <=> Adenosine + Orthophosphate (R00183, EC 3.1.3.5). Catalysed by 5'-nucleotidase: DVA43_11495; 5'/3'-nucleotidase: DVA43_23320; 5'-nucleotidase / UDP-sugar diphosphatase: DVA43_12450.
(4) Adenosine <=> Inosine. Adenosine + H2O <=> Inosine + Ammonia (R01560, EC 3.5.4.4). Catalysed by adenosine deaminase: DVA43_07630; purine-nucleoside/S-methyl-5'-thioadenosine phosphorylase / adenosine deaminase: DVA43_00180.
(5) Inosine <=> Hypoxanthine. Inosine + Orthophosphate <=> Hypoxanthine + alpha-D-Ribose 1-phosphate (R01863, EC 2.4.2.1). Catalysed by purine-nucleoside phosphorylase: deoD (DVA43_14515); purine-nucleoside/S-methyl-5'-thioadenosine phosphorylase / adenosine deaminase: DVA43_00180; purine/pyrimidine-nucleoside phosphorylase: DVA43_12930.
(6) Hypoxanthine <=> Xanthine. Hypoxanthine + NAD+ + H2O <=> Xanthine + NADH + H+ (R01768, EC 1.17.1.4). Catalysed by xanthine dehydrogenase YagR molybdenum-binding subunit: DVA43_13135; xanthine dehydrogenase YagS FAD-binding subunit: DVA43_13130; xanthine dehydrogenase YagT iron-sulfur-binding subunit: DVA43_13125.
(7) Xanthine <=> Urate. Xanthine + NAD+ + H2O <=> Urate + NADH + H+ (R02103, EC 1.17.1.4). Catalysed by xanthine dehydrogenase YagR molybdenum-binding subunit: DVA43_13135; xanthine dehydrogenase YagS FAD-binding subunit: DVA43_13130; xanthine dehydrogenase YagT iron-sulfur-binding subunit: DVA43_13125.

## Ornithine biosynthesis, glutamate => ornithine (module M00028, complete in this genome)
(1) L-Glutamate <=> N-Acetyl-L-glutamate. Acetyl-CoA + L-Glutamate <=> CoA + N-Acetyl-L-glutamate (R00259, EC 2.3.1.1). Catalysed by amino-acid N-acetyltransferase: DVA43_23055.
(2) N-Acetyl-L-glutamate <=> N-Acetyl-L-glutamate 5-phosphate. ATP + N-Acetyl-L-glutamate <=> ADP + N-Acetyl-L-glutamate 5-phosphate (R02649, EC 2.7.2.8). Catalysed by acetylglutamate kinase: argB (DVA43_18615).
(3) N-Acetyl-L-glutamate 5-phosphate <=> N-Acetyl-L-glutamate 5-semialdehyde. N-Acetyl-L-glutamate 5-semialdehyde + Orthophosphate + NADP+ <=> N-Acetyl-L-glutamate 5-phosphate + NADPH + H+ (R03443, EC 1.2.1.38). Catalysed by N-acetyl-gamma-glutamyl-phosphate reductase: DVA43_18610.
(4) N-Acetyl-L-glutamate 5-semialdehyde <=> N-Acetylornithine. N-Acetylornithine + 2-Oxoglutarate <=> N-Acetyl-L-glutamate 5-semialdehyde + L-Glutamate (R02283, EC 2.6.1.11). Catalysed by acetylornithine/N-succinyldiaminopimelate aminotransferase: DVA43_19900.
(5) N-Acetylornithine <=> L-Ornithine. N-Acetylornithine + H2O <=> Acetate + L-Ornithine (R00669, EC 3.5.1.16). Catalysed by acetylornithine deacetylase: DVA43_18605.

## Guanine ribonucleotide biosynthesis, IMP => GDP,GTP (module M00050, complete in this genome)
(1) IMP <=> Xanthosine 5'-phosphate. IMP + NAD+ + H2O <=> Xanthosine 5'-phosphate + NADH + H+ (R01130, EC 1.1.1.205). Catalysed by IMP dehydrogenase: DVA43_00640.
(2) Xanthosine 5'-phosphate <=> GMP. ATP + Xanthosine 5'-phosphate + Ammonia <=> AMP + Diphosphate + GMP (R01230, EC 6.3.5.2). Catalysed by GMP synthase (glutamine-hydrolysing): DVA43_00645. Alternatively: ATP + Xanthosine 5'-phosphate + L-Glutamine + H2O <=> AMP + Diphosphate + GMP + L-Glutamate (R01231, EC 6.3.5.2). Catalysed by GMP synthase (glutamine-hydrolysing): DVA43_00645.
(3) GMP <=> GDP. ATP + GMP <=> ADP + GDP (R00332, EC 2.7.4.8). Catalysed by guanylate kinase: DVA43_17140.
(4) GDP <=> GTP. ATP + GDP <=> ADP + GTP (R00330, EC 2.7.4.6). Catalysed by nucleoside-diphosphate kinase: DVA43_00565.

## Pyrimidine ribonucleotide biosynthesis, UMP => UDP/UTP,CDP/CTP (module M00052, complete in this genome)
(1) UMP <=> UDP. ATP + UMP <=> ADP + UDP (R00158, EC 2.7.4.22). Catalysed by uridylate kinase: DVA43_13640.
(2) UDP <=> UTP. ATP + UDP <=> ADP + UTP (R00156, EC 2.7.4.6). Catalysed by nucleoside-diphosphate kinase: DVA43_00565.
(3) UTP <=> CTP. ATP + UTP + Ammonia <=> ADP + Orthophosphate + CTP (R00571, EC 6.3.4.2). Catalysed by CTP synthase: pyrG (DVA43_23205). Alternatively: ATP + UTP + L-Glutamine + H2O <=> ADP + Orthophosphate + CTP + L-Glutamate (R00573, EC 6.3.4.2). Catalysed by CTP synthase: pyrG.
(4) CTP <=> CDP. ATP + CDP <=> ADP + CTP (R00570, EC 2.7.4.6). Catalysed by nucleoside-diphosphate kinase: DVA43_00565.

## Glucuronate degradation, glucuronate => pyruvate + glyceraldehyde-3P (module M00061, complete in this genome)
(1) D-Glucuronate <=> D-Fructuronate (R01482, EC 5.3.1.12). Catalysed by glucuronate isomerase: DVA43_21080.
(2) D-Fructuronate <=> D-Mannonate. D-Mannonate + NAD+ <=> D-Fructuronate + NADH + H+ (R02454, EC 1.1.1.57). Catalysed by fructuronate reductase: DVA43_06800.
(3) D-Mannonate <=> 2-Dehydro-3-deoxy-D-gluconate. D-Mannonate <=> 2-Dehydro-3-deoxy-D-gluconate + H2O (R05606, EC 4.2.1.8). Catalysed by mannonate dehydratase: uxuA (DVA43_02105); mannonate dehydratase: DVA43_07115.
(4) 2-Dehydro-3-deoxy-D-gluconate <=> 2-Dehydro-3-deoxy-6-phospho-D-gluconate. ATP + 2-Dehydro-3-deoxy-D-gluconate <=> ADP + 2-Dehydro-3-deoxy-6-phospho-D-gluconate (R01541, EC 2.7.1.45). Catalysed by 2-dehydro-3-deoxygluconokinase: DVA43_16735, DVA43_19155.
(5) 2-Dehydro-3-deoxy-6-phospho-D-gluconate <=> Pyruvate + D-Glyceraldehyde 3-phosphate. 2-Dehydro-3-deoxy-6-phospho-D-gluconate <=> D-Glyceraldehyde 3-phosphate + Pyruvate (R05605, EC 4.1.2.14). Catalysed by 2-dehydro-3-deoxyphosphogluconate aldolase / (4S)-4-hydroxy-2-oxoglutarate aldolase: DVA43_03720.

## ADP-LDmanHep biosynthesis, sedoheptulose-7P => ADP-LDmanHep (module M00064, complete in this genome)
(1) Sedoheptulose 7-phosphate <=> D-glycero-beta-D-manno-Heptose 7-phosphate (R05645, EC 5.3.1.28). Catalysed by D-sedoheptulose 7-phosphate isomerase: DVA43_13385.
(2) D-glycero-beta-D-manno-Heptose 7-phosphate <=> D-glycero-beta-D-manno-Heptose 1,7-bisphosphate. ATP + D-glycero-beta-D-manno-Heptose 7-phosphate <=> ADP + D-glycero-beta-D-manno-Heptose 1,7-bisphosphate (R05646, EC 2.7.1.167). Catalysed by D-beta-D-heptose 7-phosphate kinase / D-beta-D-heptose 1-phosphate adenosyltransferase: DVA43_21990.
(3) D-glycero-beta-D-manno-Heptose 1,7-bisphosphate <=> D-glycero-beta-D-manno-Heptose 1-phosphate. D-glycero-beta-D-manno-Heptose 1,7-bisphosphate + H2O <=> D-glycero-beta-D-manno-Heptose 1-phosphate + Orthophosphate (R05647, EC 3.1.3.82). Catalysed by D-glycero-D-manno-heptose 1,7-bisphosphate phosphatase: DVA43_13495.
(4) D-glycero-beta-D-manno-Heptose 1-phosphate <=> ADP-D-glycero-beta-D-manno-heptose. ATP + D-glycero-beta-D-manno-Heptose 1-phosphate <=> Diphosphate + ADP-D-glycero-beta-D-manno-heptose (R05644, EC 2.7.7.70). Catalysed by D-beta-D-heptose 7-phosphate kinase / D-beta-D-heptose 1-phosphate adenosyltransferase: DVA43_21990.
(5) ADP-D-glycero-beta-D-manno-heptose <=> ADP-L-glycero-beta-D-manno-heptose (R05176, EC 5.1.3.20). Catalysed by ADP-L-glycero-D-manno-heptose 6-epimerase: DVA43_17010.

## Pantothenate biosynthesis, valine/L-aspartate => pantothenate (module M00119, complete in this genome)
(1) L-Valine <=> 3-Methyl-2-oxobutanoic acid. Reaction R01214 (ilvE), as in step 5 of module M00019.
(2) 3-Methyl-2-oxobutanoic acid <=> 2-Dehydropantoate. 5,10-Methylenetetrahydrofolate + 3-Methyl-2-oxobutanoic acid + H2O <=> Tetrahydrofolate + 2-Dehydropantoate (R01226, EC 2.1.2.11). Catalysed by 3-methyl-2-oxobutanoate hydroxymethyltransferase: panB (DVA43_13785).
(3) 2-Dehydropantoate <=> (R)-Pantoate. (R)-Pantoate + NADP+ <=> 2-Dehydropantoate + NADPH + H+ (R02472, EC 1.1.1.169). Catalysed by 2-dehydropantoate 2-reductase: DVA43_12760.
(4) New starting compound: L-Aspartate <=> beta-Alanine. L-Aspartate <=> beta-Alanine + CO2 (R00489, EC 4.1.1.11). Catalysed by aspartate 1-decarboxylase: panD (DVA43_13795).
(5) (R)-Pantoate + beta-Alanine <=> Pantothenate. ATP + (R)-Pantoate + beta-Alanine <=> AMP + Diphosphate + Pantothenate (R02473, EC 6.3.2.1). Catalysed by pantoate--beta-alanine ligase: DVA43_13790.

## Coenzyme A biosynthesis, pantothenate => CoA (module M00120, complete in this genome)
(1) Pantothenate <=> D-4'-Phosphopantothenate. ATP + Pantothenate <=> ADP + D-4'-Phosphopantothenate (R03018, EC 2.7.1.33). Catalysed by type I pantothenate kinase: DVA43_16645.
(2) D-4'-Phosphopantothenate <=> (R)-4'-Phosphopantothenoyl-L-cysteine. CTP + D-4'-Phosphopantothenate + L-Cysteine <=> CMP + Diphosphate + (R)-4'-Phosphopantothenoyl-L-cysteine (R04231, EC 6.3.2.5). Catalysed by phosphopantothenoylcysteine decarboxylase / phosphopantothenate---cysteine ligase: coaBC (DVA43_17095).
(3) (R)-4'-Phosphopantothenoyl-L-cysteine <=> Pantetheine 4'-phosphate. (R)-4'-Phosphopantothenoyl-L-cysteine <=> Pantetheine 4'-phosphate + CO2 (R03269, EC 4.1.1.36). Catalysed by phosphopantothenoylcysteine decarboxylase / phosphopantothenate---cysteine ligase: coaBC.
(4) Pantetheine 4'-phosphate <=> Dephospho-CoA. ATP + Pantetheine 4'-phosphate <=> Diphosphate + Dephospho-CoA (R03035, EC 2.7.7.3). Catalysed by pantetheine-phosphate adenylyltransferase: DVA43_17070.
(5) Dephospho-CoA <=> CoA. ATP + Dephospho-CoA <=> ADP + CoA (R00130, EC 2.7.1.24). Catalysed by dephospho-CoA kinase: DVA43_13985.

## Biotin biosynthesis, pimeloyl-ACP/CoA => biotin (module M00123, complete in this genome)
(1) Pimeloyl-[acyl-carrier protein] <=> 8-Amino-7-oxononanoate. Pimeloyl-[acyl-carrier protein] + L-Alanine <=> 8-Amino-7-oxononanoate + Acyl-carrier protein + CO2 (R10124, EC 2.3.1.47). Catalysed by 8-amino-7-oxononanoate synthase: bioF (DVA43_11070).
(2) New starting compound: Pimeloyl-CoA <=> 8-Amino-7-oxononanoate. Pimeloyl-CoA + L-Alanine <=> 8-Amino-7-oxononanoate + CoA + CO2 (R03210, EC 2.3.1.47). Catalysed by 8-amino-7-oxononanoate synthase: bioF.
(3) 8-Amino-7-oxononanoate <=> 7,8-Diaminononanoate. S-Adenosyl-L-methionine + 8-Amino-7-oxononanoate <=> S-Adenosyl-4-methylthio-2-oxobutanoate + 7,8-Diaminononanoate (R03231, EC 2.6.1.62). Catalysed by adenosylmethionine---8-amino-7-oxononanoate aminotransferase: DVA43_11080.
(4) 7,8-Diaminononanoate <=> Dethiobiotin. ATP + 7,8-Diaminononanoate + CO2 <=> ADP + Orthophosphate + Dethiobiotin (R03182, EC 6.3.3.3). Catalysed by dethiobiotin synthetase: DVA43_07415, DVA43_11060.
(5) Dethiobiotin <=> Biotin. Dethiobiotin + Sulfur donor + 2 S-Adenosyl-L-methionine + 2 e- + 2 H+ <=> Biotin + 2 L-Methionine + 2 5'-Deoxyadenosine (R01078, EC 2.8.1.6). Catalysed by biotin synthase: DVA43_11075.

## Homoprotocatechuate degradation, homoprotocatechuate => 2-oxohept-3-enedioate (module M00533, complete in this genome)
(1) 3,4-Dihydroxyphenylacetate <=> 2-Hydroxy-5-carboxymethylmuconate semialdehyde. 3,4-Dihydroxyphenylacetate + Oxygen <=> 2-Hydroxy-5-carboxymethylmuconate semialdehyde (R03303, EC 1.13.11.15). Catalysed by 3,4-dihydroxyphenylacetate 2,3-dioxygenase: hpaD (DVA43_14700).
(2) 2-Hydroxy-5-carboxymethylmuconate semialdehyde <=> 5-Carboxymethyl-2-hydroxymuconate. 2-Hydroxy-5-carboxymethylmuconate semialdehyde + NAD+ + H2O <=> 5-Carboxymethyl-2-hydroxymuconate + NADH + H+ (R04418, EC 1.2.1.60). Catalysed by 5-carboxymethyl-2-hydroxymuconic-semialdehyde dehydrogenase: hpaE (DVA43_14695).
(3) 5-Carboxymethyl-2-hydroxymuconate <=> 5-Carboxy-2-oxohept-3-enedioate (R04379, EC 5.3.3.10). Catalysed by 5-carboxymethyl-2-hydroxymuconate isomerase: DVA43_14705.
(4) 5-Carboxy-2-oxohept-3-enedioate <=> 2-Hydroxyhepta-2,4-dienedioate. 5-Carboxy-2-oxohept-3-enedioate <=> 2-Hydroxyhepta-2,4-dienedioate + CO2 (R04380, EC 4.1.1.68). Catalysed by 5-oxopent-3-ene-1,2,5-tricarboxylate decarboxylase / 2-hydroxyhepta-2,4-diene-1,7-dioate isomerase: DVA43_14690.
(5) 2-Hydroxyhepta-2,4-dienedioate <=> 2-Oxohept-3-enedioate. 2-Oxohept-3-enedioate <=> 2-Hydroxyhepta-2,4-dienedioate (R04134, EC 5.3.3.-). Catalysed by 5-oxopent-3-ene-1,2,5-tricarboxylate decarboxylase / 2-hydroxyhepta-2,4-diene-1,7-dioate isomerase: DVA43_14690.

## Ascorbate degradation, ascorbate => D-xylulose-5P (module M00550, complete in this genome)
(1) Ascorbate <=> L-Ascorbate 6-phosphate. Protein N(pi)-phospho-L-histidine + Ascorbate <=> Protein histidine + L-Ascorbate 6-phosphate (R07671, EC 2.7.1.194). Catalysed by ascorbate PTS system EIIA or EIIAB component: cmtB (DVA43_13150), DVA43_15605; ascorbate PTS system EIIB component: DVA43_13155, DVA43_15610, DVA43_17790; ascorbate PTS system EIIC component: DVA43_13160, DVA43_15615, DVA43_17785.
(2) L-Ascorbate 6-phosphate <=> 3-Dehydro-L-gulonate 6-phosphate. L-Ascorbate 6-phosphate + H2O <=> 3-Dehydro-L-gulonate 6-phosphate (R07677, EC 3.1.1.-). Catalysed by L-ascorbate 6-phosphate lactonase: DVA43_15620.
(3) 3-Dehydro-L-gulonate 6-phosphate <=> L-Xylulose 5-phosphate. 3-Dehydro-L-gulonate 6-phosphate + H+ <=> L-Xylulose 5-phosphate + CO2 (R07125, EC 4.1.1.85). Catalysed by 3-dehydro-L-gulonate-6-phosphate decarboxylase: DVA43_15600.
(4) L-Xylulose 5-phosphate <=> L-Ribulose 5-phosphate. L-Ribulose 5-phosphate <=> L-Xylulose 5-phosphate (R03244, EC 5.1.3.22). Catalysed by L-ribulose-5-phosphate 3-epimerase: DVA43_15595.
(5) L-Ribulose 5-phosphate <=> D-Xylulose 5-phosphate (R05850, EC 5.1.3.4). Catalysed by L-ribulose-5-phosphate 4-epimerase: araD (DVA43_14190), DVA43_15590.

## Galactonate degradation, De Ley-Doudoroff pathway, galactonate => glycerate-3P (module M00552, complete in this genome)
(1) D-Galactonate <=> 2-Dehydro-3-deoxy-D-galactonate. D-Galactonate <=> 2-Dehydro-3-deoxy-D-galactonate + H2O (R03033, EC 4.2.1.6). Catalysed by galactonate dehydratase: DVA43_17830.
(2) 2-Dehydro-3-deoxy-D-galactonate <=> 2-Dehydro-3-deoxy-6-phospho-D-galactonate. ATP + 2-Dehydro-3-deoxy-D-galactonate <=> ADP + 2-Dehydro-3-deoxy-6-phospho-D-galactonate (R03387, EC 2.7.1.58). Catalysed by 2-dehydro-3-deoxygalactonokinase: DVA43_17840.
(3) 2-Dehydro-3-deoxy-6-phospho-D-galactonate <=> D-Glyceraldehyde 3-phosphate. 2-Dehydro-3-deoxy-6-phospho-D-galactonate <=> Pyruvate + D-Glyceraldehyde 3-phosphate (R01064, EC 4.1.2.21). Catalysed by 2-dehydro-3-deoxyphosphogalactonate aldolase: DVA43_17835.
(4) D-Glyceraldehyde 3-phosphate <=> 3-Phospho-D-glyceroyl phosphate. Reaction R01061 (gap, DVA43_08475), as in step 6 of module M00001.
(5) 3-Phospho-D-glyceroyl phosphate <=> 3-Phospho-D-glycerate. Reaction R01512 (DVA43_22625), as in step 7 of module M00001.

## Galacturonate degradation, bacteria, galacturonate => pyruvate + glyceraldehyde-3P (module M00631, complete in this genome)
(1) D-Galacturonate <=> D-Tagaturonate (R01983, EC 5.3.1.12). Catalysed by glucuronate isomerase: DVA43_21080.
(2) D-Tagaturonate <=> D-Altronate. D-Altronate + NAD+ <=> D-Tagaturonate + NADH + H+ (R02555, EC 1.1.1.58). Catalysed by tagaturonate reductase: DVA43_06575.
(3) D-Altronate <=> 2-Dehydro-3-deoxy-D-gluconate. D-Altronate <=> 2-Dehydro-3-deoxy-D-gluconate + H2O (R01540, EC 4.2.1.7). Catalysed by altronate hydrolase: DVA43_21085.
(4) 2-Dehydro-3-deoxy-D-gluconate <=> 2-Dehydro-3-deoxy-6-phospho-D-gluconate. Reaction R01541 (DVA43_16735, DVA43_19155), as in step 4 of module M00061.
(5) 2-Dehydro-3-deoxy-6-phospho-D-gluconate <=> Pyruvate + D-Glyceraldehyde 3-phosphate. Reaction R05605 (DVA43_03720), as in step 5 of module M00061.

## Arginine succinyltransferase pathway, arginine => glutamate (module M00879, complete in this genome)
(1) L-Arginine <=> N2-Succinyl-L-arginine. Succinyl-CoA + L-Arginine <=> CoA + N2-Succinyl-L-arginine (R00832, EC 2.3.1.109). Catalysed by arginine N-succinyltransferase: DVA43_08360.
(2) N2-Succinyl-L-arginine <=> N2-Succinyl-L-ornithine. N2-Succinyl-L-arginine + 2 H2O <=> N2-Succinyl-L-ornithine + CO2 + 2 Ammonia (R04189, EC 3.5.3.23). Catalysed by succinylarginine dihydrolase: astB (DVA43_08350).
(3) N2-Succinyl-L-ornithine <=> N-Succinyl-L-glutamate 5-semialdehyde. N2-Succinyl-L-ornithine + 2-Oxoglutarate <=> N-Succinyl-L-glutamate 5-semialdehyde + L-Glutamate (R04217, EC 2.6.1.81). Catalysed by succinylornithine aminotransferase: DVA43_08365.
(4) N-Succinyl-L-glutamate 5-semialdehyde <=> N-Succinyl-L-glutamate. N-Succinyl-L-glutamate 5-semialdehyde + NAD+ + H2O <=> N-Succinyl-L-glutamate + NADH + H+ (R05049, EC 1.2.1.71). Catalysed by succinylglutamic semialdehyde dehydrogenase: astD (DVA43_08355).
(5) N-Succinyl-L-glutamate <=> L-Glutamate. N-Succinyl-L-glutamate + H2O <=> L-Glutamate + Succinate (R00411, EC 3.5.1.96). Catalysed by succinylglutamate desuccinylase: astE (DVA43_08345).

## Molybdenum cofactor biosynthesis, GTP => molybdenum cofactor (module M00880, complete in this genome)
(1) GTP <=> (8S)-3',8-Cyclo-7,8-dihydroguanosine 5'-triphosphate. GTP + S-Adenosyl-L-methionine + Reduced acceptor <=> (8S)-3',8-Cyclo-7,8-dihydroguanosine 5'-triphosphate + 5'-Deoxyadenosine + L-Methionine + Acceptor (R09394, EC 4.1.99.22). Catalysed by GTP 3',8-cyclase: DVA43_11035.
(2) (8S)-3',8-Cyclo-7,8-dihydroguanosine 5'-triphosphate <=> Precursor Z. (8S)-3',8-Cyclo-7,8-dihydroguanosine 5'-triphosphate + H2O <=> Precursor Z + Diphosphate (R11372, EC 4.6.1.17). Catalysed by cyclic pyranopterin monophosphate synthase: moaC (DVA43_11025).
(3) Precursor Z <=> Molybdopterin. Precursor Z + 2 Thiocarboxy-[sulfur-carrier protein] <=> Molybdopterin + 2 Sulfur-carrier protein (R09395, EC 2.8.1.12). Catalysed by molybdopterin synthase catalytic subunit: DVA43_11015.
(4) Molybdopterin <=> Adenylated molybdopterin. ATP + Molybdopterin <=> Diphosphate + Adenylated molybdopterin (R09726, EC 2.7.7.75). Catalysed by molybdopterin adenylyltransferase: moaB (DVA43_11030); molybdopterin adenylyltransferase: DVA43_14365.
(5) Adenylated molybdopterin <=> Molybdoenzyme molybdenum cofactor. Adenylated molybdopterin + Molybdate <=> Molybdoenzyme molybdenum cofactor + AMP + H2O (R09735, EC 2.10.1.1). Catalysed by molybdopterin molybdotransferase: DVA43_10770.

## Pyrimidine degradation, uracil => 3-hydroxypropanoate (module M00939, complete in this genome)
(1) Uracil <=> (Z)-3-Ureidoacrylate peracid. Uracil + Reduced FMN + Oxygen <=> (Z)-3-Ureidoacrylate peracid + FMN (R09936, EC 1.14.99.46). Catalysed by pyrimidine oxygenase: rutA (DVA43_09500); flavin reductase: rutF (DVA43_09525).
(2) (Z)-3-Ureidoacrylate peracid <=> (Z)-3-Peroxyaminoacrylate. (Z)-3-Ureidoacrylate peracid + H2O <=> (Z)-3-Peroxyaminoacrylate + Carbamate (R09947, EC 3.5.1.110). Catalysed by ureidoacrylate peracid hydrolase: rutB (DVA43_09505).
(3) (Z)-3-Peroxyaminoacrylate <=> Aminoacrylate (R09982). Catalysed by aminoacrylate peracid reductase: rutC (DVA43_09510).
(4) Aminoacrylate <=> 3-Oxopropanoate. Aminoacrylate + H2O <=> 3-Oxopropanoate + Ammonia (R09983, EC 3.5.1.-). Catalysed by aminoacrylate hydrolase: rutD (DVA43_09515).
(5) 3-Oxopropanoate <=> 3-Hydroxypropanoate. 3-Hydroxypropanoate + NADP+ <=> 3-Oxopropanoate + NADPH + H+ (R09289, EC 1.1.1.-). Catalysed by 3-hydroxypropanoate dehydrogenase: DVA43_09520; 3-hydroxy acid dehydrogenase / malonic semialdehyde reductase: DVA43_06790.

## Adenine ribonucleotide biosynthesis, IMP => ADP,ATP (module M00049, complete in this genome)
(1) IMP <=> N6-(1,2-Dicarboxyethyl)-AMP. GTP + IMP + L-Aspartate <=> GDP + Orthophosphate + N6-(1,2-Dicarboxyethyl)-AMP (R01135, EC 6.3.4.4). Catalysed by adenylosuccinate synthase: DVA43_15675.
(2) N6-(1,2-Dicarboxyethyl)-AMP <=> AMP. N6-(1,2-Dicarboxyethyl)-AMP <=> Fumarate + AMP (R01083, EC 4.3.2.2). Catalysed by adenylosuccinate lyase: DVA43_08885.
(3) AMP <=> ADP. ATP + AMP <=> 2 ADP (R00127, EC 2.7.4.3). Catalysed by adenylate kinase: DVA43_12475.
(4) ADP <=> ATP. ATP + NDP <=> ADP + Nucleoside triphosphate (R00331, EC 2.7.4.6). Catalysed by nucleoside-diphosphate kinase: DVA43_00565.

## Polyamine biosynthesis, arginine => agmatine => putrescine => spermidine (module M00133, complete in this genome)
(1) L-Arginine <=> Agmatine. L-Arginine <=> Agmatine + CO2 (R00566, EC 4.1.1.19). Catalysed by arginine decarboxylase: DVA43_22495.
(2) Agmatine <=> Putrescine. Agmatine + H2O <=> Putrescine + Urea (R01157, EC 3.5.3.11). Catalysed by agmatinase: speB (DVA43_22520).
(3) New starting compound: S-Adenosyl-L-methionine <=> S-Adenosylmethioninamine. Reaction R00178 (DVA43_13885), as in step 2 of module M00034.
(4) S-Adenosylmethioninamine + Putrescine <=> Spermidine. Reaction R01920 (DVA43_13880), as in step 3 of module M00034.

## CMP-KDO biosynthesis, ribulose-5P => CMP-KDO (module M00063, complete in this genome)
(1) D-Ribulose 5-phosphate <=> D-Arabinose 5-phosphate. D-Arabinose 5-phosphate <=> D-Ribulose 5-phosphate (R01530, EC 5.3.1.13). Catalysed by arabinose-5-phosphate isomerase: DVA43_20705.
(2) D-Arabinose 5-phosphate <=> 3-Deoxy-D-manno-octulosonate 8-phosphate. 3-Deoxy-D-manno-octulosonate 8-phosphate + Orthophosphate <=> Phosphoenolpyruvate + D-Arabinose 5-phosphate + H2O (R03254, EC 2.5.1.55). Catalysed by 2-dehydro-3-deoxyphosphooctonate aldolase (KDO 8-P synthase): DVA43_04425.
(3) 3-Deoxy-D-manno-octulosonate 8-phosphate <=> 3-Deoxy-D-manno-octulosonate. 3-Deoxy-D-manno-octulosonate 8-phosphate + H2O <=> 3-Deoxy-D-manno-octulosonate + Orthophosphate (R03350, EC 3.1.3.45). Catalysed by 3-deoxy-D-manno-octulosonate 8-phosphate phosphatase (KDO 8-P phosphatase): kdsC (DVA43_20700).
(4) 3-Deoxy-D-manno-octulosonate <=> CMP-3-deoxy-D-manno-octulosonate. CTP + 3-Deoxy-D-manno-octulosonate <=> Diphosphate + CMP-3-deoxy-D-manno-octulosonate (R03351, EC 2.7.7.38). Catalysed by 3-deoxy-manno-octulosonate cytidylyltransferase (CMP-KDO synthetase): DVA43_10055.

## Histidine degradation, histidine => N-formiminoglutamate => glutamate (module M00045, complete in this genome)
(1) L-Histidine <=> Urocanate. L-Histidine <=> Urocanate + Ammonia (R01168, EC 4.3.1.3). Catalysed by histidine ammonia-lyase: hutH (DVA43_11090).
(2) Urocanate <=> 4-Imidazolone-5-propanoate. 4-Imidazolone-5-propanoate <=> Urocanate + H2O (R02914, EC 4.2.1.49). Catalysed by urocanate hydratase: hutU (DVA43_11095).
(3) 4-Imidazolone-5-propanoate <=> N-Formimino-L-glutamate. 4-Imidazolone-5-propanoate + H2O <=> N-Formimino-L-glutamate (R02288, EC 3.5.2.7). Catalysed by imidazolonepropionase: DVA43_11110.
(4) N-Formimino-L-glutamate <=> N-Formyl-L-glutamate. Reaction R02286. No gene is listed for this step.
(5) N-Formyl-L-glutamate <=> L-Glutamate. Reaction R00525. No gene is listed for this step.
Alternative to steps 4-5: N-Formimino-L-glutamate <=> L-Glutamate. N-Formimino-L-glutamate + H2O <=> L-Glutamate + Formamide (R02285, EC 3.5.3.8). Catalysed by formiminoglutamase: DVA43_11105.

## Assimilatory sulfate reduction, sulfate => H2S (module M00176, complete in this genome)
(1) Sulfate <=> Adenylyl sulfate. ATP + Sulfate <=> Diphosphate + Adenylyl sulfate (R00529, EC 2.7.7.4). Catalysed by sulfate adenylyltransferase subunit 1: DVA43_23285; sulfate adenylyltransferase subunit 2: DVA43_23280.
(2) Adenylyl sulfate <=> 3'-Phosphoadenylyl sulfate. ATP + Adenylyl sulfate <=> ADP + 3'-Phosphoadenylyl sulfate (R00509, EC 2.7.1.25). Catalysed by adenylylsulfate kinase: cysC (DVA43_23290).
(3) 3'-Phosphoadenylyl sulfate <=> Sulfite. Thioredoxin + 3'-Phosphoadenylyl sulfate <=> Thioredoxin disulfide + Sulfite + Adenosine 3',5'-bisphosphate (R02021, EC 1.8.4.8). Catalysed by phosphoadenosine phosphosulfate reductase: cysH (DVA43_23265).
(4) Sulfite <=> Hydrogen sulfide. Hydrogen sulfide + 3 NADP+ + 3 H2O <=> Sulfite + 3 NADPH + 3 H+ (R00858, EC 1.8.1.2). Catalysed by sulfite reductase (NADPH) flavoprotein alpha-component: DVA43_23250; sulfite reductase (NADPH) hemoprotein beta-component: cysI (DVA43_23255).

## Glycine cleavage system (module M00621, complete in this genome)
(1) Glycine + Lipoylprotein <=> [Protein]-S8-aminomethyldihydrolipoyllysine + CO2 (R03425, EC 1.4.4.2). Catalysed by glycine cleavage system P protein (glycine dehydrogenase): DVA43_22730.
(2) [Protein]-S8-aminomethyldihydrolipoyllysine + Tetrahydrofolate <=> Dihydrolipoylprotein + 5,10-Methylenetetrahydrofolate + Ammonia (R04125, EC 2.1.2.10). Catalysed by glycine cleavage system T protein (aminomethyltransferase): gcvT (DVA43_22720).
(3) Dihydrolipoylprotein <=> Lipoylprotein. Dihydrolipoylprotein + NAD+ <=> Lipoylprotein + NADH + H+ (R03815, EC 1.8.1.4). Catalysed by dihydrolipoyl dehydrogenase: lpdA.
(4) From the substrate of step 2: Glycine + Tetrahydrofolate <=> Ammonia + 5,10-Methylenetetrahydrofolate. Glycine + Tetrahydrofolate + NAD+ <=> 5,10-Methylenetetrahydrofolate + Ammonia + CO2 + NADH + H+ (R01221, EC 1.4.1.27). Catalysed by glycine cleavage system P protein (glycine dehydrogenase): DVA43_22730; dihydrolipoyl dehydrogenase: lpdA; glycine cleavage system T protein (aminomethyltransferase): gcvT; glycine cleavage system H protein: gcvH (DVA43_22725).
